One subsystem of JB_bin_2_pep (JianfengLiu1/Biohydrogen_GEMs_iMeta), a genome-scale metabolic model of an organism or community that the file does not name: 5 reactions and 2 genes.
The model file names no subsystems; reactions are grouped by the subsystem or pathway that their identifiers have in BiGG, VMH, KEGG or MetaCyc, so a group may be only a fragment of its pathway.

1. Glycerophosphodiester phosphodiesterase (Glycerophosphocholine)
   Sn-Glycero-3-phosphocholine + H2O → Choline + Glycerol 3-phosphate + H+  (extracellular space)
   Genes: JB_bin_2_GM001728

2. Glycerophosphodiester phosphodiesterase (Glycerophosphoethanolamine)
   Glycerophosphoglycerol + H2O → Glycerol 3-phosphate + Glycerol + H+  (extracellular space)
   Genes: JB_bin_2_GM001728

3. Glycerophosphodiester phosphodiesterase (Glycerophosphoserine)
   Glycerophosphoserine + H2O → Glycerol 3-phosphate + H+ + L-Serine  (extracellular space)
   Genes: JB_bin_2_GM001728

4. Glycerophosphodiester phosphodiesterase (Glycerophosphoglycerol)
   Glycerophosphoglycerol [extracellular space] + H2O [cytosol] → Glycerol 3-phosphate [cytosol] + Glycerol [cytosol] + H+ [cytosol]
   Genes: JB_bin_2_GM001728

5. NAD diphosphatase, peroxisomal
   H2O + NAD+ ⇌ AMP + NMN + 2 H+  (cytosol)
   Genes: JB_bin_2_GM000380

Genes: JB_bin_2_GM001728, JB_bin_2_GM000380

Subsystem: Lipid Metabolism